One subsystem of SRR9205599.asm1 (Gibbons-Lab/2021_microbiome_course_data), a genome-scale metabolic model of an organism or community that the file does not name: 42 reactions and 18 genes.
The model file names no subsystems; reactions are grouped by the subsystem or pathway that their identifiers have in BiGG, VMH, KEGG or MetaCyc, so a group may be only a fragment of its pathway.

reaction | equation | compartment | EC | gene rule | PMID
Adenylate kinase (Inorganic triphosphate) | AMP + Inorganic triphosphate <-> ADP + Diphosphate | cytosol | 2.7.4.3 | k141_90_6 | -
Adenylate kinase (Inorganic triphosphate) | AMP + Inorganic triphosphate <-> ADP + Diphosphate | cytosol | - | k141_90_6 | -
NCAIR synthetase and NCAIR mutase | 5-amino-1-(5-phospho-D-ribosyl)imidazole + ATP + Bicarbonate -> 5-amino-1-(5-phospho-D-ribosyl)imidazole-4-carboxylate + ADP + H+ + Phosphate | cytosol | - | k141_33_35 | -
Aspartate carbamoyltransferase | L-Aspartate + Carbamoyl phosphate -> N-Carbamoyl-L-aspartate + H+ + Phosphate | cytosol | - | k141_164_44 | -
ATP pyridoxal 5'-phosphotransferase | ATP + Pyridoxamine -> ADP + Pyridoxamine 5'-phosphate + H+ | cytosol | - | k141_165_24 | -
DTTP cytidine 5'-phosphotransferase | Cytidine + DTTP <-> CMP + DTDP + H+ | cytosol | - | k141_80_59 | -
CMP deaminase | CMP + H2O + H+ -> Ammonium + UMP | cytosol | 3.5.4.12 | k141_144_31 or k141_39_146 | -
CTP synthase  NH3 | ATP + Ammonium + UTP -> ADP + CTP + 2 H+ + Phosphate | cytosol | 6.3.4.2 | k141_171_62 | -
Cytidine kinase (ATP) | ATP + Cytidine -> ADP + CMP + H+ | cytosol | - | k141_80_59 | -
Cytidine kinase (GTP) | Cytidine + GTP -> CMP + GDP + H+ | cytosol | - | k141_80_59 | -
Cytidylate kinase (dCMP,dGTP) | Cytidine + DGTP <-> CMP + DGDP + H+ | cytosol | - | k141_80_59 | -
DATP cytidine 5'-phosphotransferase | Cytidine + DATP -> CMP + DADP + H+ | cytosol | - | k141_80_59 | -
DATP uridine 5'-phosphotransferase | DATP + Uridine -> DADP + UMP + H+ | cytosol | - | k141_80_59 | -
DCTP cytidine 5'-phosphotransferase | Cytidine + DCTP -> CMP + DCDP + H+ | cytosol | - | k141_80_59 | -
DGTP uridine 5'-phosphotransferase | DGTP + Uridine -> DGDP + UMP + H+ | cytosol | - | k141_80_59 | -
Dihydoorotic acid dehydrogenase NAD | (S)-Dihydroorotate + Nicotinamide adenine dinucleotide -> H+ + Nicotinamide adenine dinucleotide - reduced + Orotate | cytosol | - | k141_44_5 and k141_44_6 | -
Deoxyribokinase | ATP + Deoxyribose -> 2-Deoxy-D-ribose 5-phosphate + ADP + H+ | cytosol | - | k141_102_59 | -
DTTP uridine 5'-phosphotransferase | DTTP + Uridine -> DTDP + UMP + H+ | cytosol | - | k141_80_59 | -
DUTP cytidine 5'-phosphotransferase | Cytidine + DUTP -> CMP + DUDP + H+ | cytosol | - | k141_80_59 | -
DUTP diphosphatase | DUTP + H2O -> DUMP + Diphosphate + H+ | cytosol | - | k141_126_79 | -
5'-nucleotidase (dUMP) | DUMP + H2O -> Deoxyuridine + Phosphate | cytosol | - | k141_33_12 or k141_63_89 | -
Deoxyuridine kinase (ATP:Deoxyuridine) | ATP + Deoxyuridine -> ADP + DUMP + H+ | cytosol | - | k141_63_89 | -
Deoxyuridine phosphorylase | Deoxyuridine + Phosphate <-> 2-Deoxy-D-ribose 1-phosphate + Uracil | cytosol | - | k141_52_37 | -
Purine-nucleoside phosphorylase (Deoxyadenosine) | Deoxyadenosine + Phosphate <-> 2-Deoxy-D-ribose 1-phosphate + Adenine | cytosol | - | k141_52_37 | -
Purine-nucleoside phosphorylase (Deoxyguanosine) | Deoxyguanosine + Phosphate <-> 2-Deoxy-D-ribose 1-phosphate + Guanine | cytosol | - | k141_52_37 | -
Purine-nucleoside phosphorylase (Deoxyinosine) | Deoxyinosine + Phosphate <-> 2-Deoxy-D-ribose 1-phosphate + Hypoxanthine | cytosol | - | k141_52_37 | -
Purine-nucleoside phosphorylase (Inosine) | Inosine + Phosphate <-> Hypoxanthine + Alpha-D-Ribose 1-phosphate | cytosol | - | k141_52_37 | -
Purine-nucleoside phosphorylase (Adenosine) | Adenosine + Phosphate <-> Adenine + Alpha-D-Ribose 1-phosphate | cytosol | - | k141_52_37 | -
Purine-nucleoside phosphorylase (Xanthosine) | Phosphate + Xanthosine <-> Alpha-D-Ribose 1-phosphate + Xanthine | cytosol | - | k141_52_37 | -
Pyrimidine-nucleoside phosphorylase (cytosine) | Cytidine + Phosphate <-> Cytosine + Alpha-D-Ribose 1-phosphate | cytosol | - | - | -
DUTP uridine 5'-phosphotransferase | DUTP + Uridine -> DUDP + UMP + H+ | cytosol | - | k141_80_59 | -
Glutamyl-tRNA synthetase | ATP + L-Glutamate + TRNA (Glu) -> AMP + L-Glutamyl-tRNA(Glu) + Diphosphate | cytosol | - | k141_130_8 | -
5-Methylcytosine aminohydrolase | 5-Methylcytosine + H2O + H+ -> Ammonium + Thymine | cytosol | 3.5.4.1 | k141_63_127 | -
Purine-nucleoside phosphorylase (Guanosine) | Guanosine + Phosphate -> Guanine + Alpha-D-Ribose 1-phosphate | cytosol | - | k141_52_37 | -
Thymidine kinase (ATP:thymidine) | ATP + Thymidine -> ADP + DTMP + H+ | cytosol | - | k141_63_89 | -
UTP cytidine 5'-phosphotransferase | Cytidine + UTP -> CMP + UDP + H+ | cytosol | - | k141_80_59 | -
DCTP uridine 5'-phosphotransferase | DCTP + Uridine -> DCDP + UMP + H+ | cytosol | - | k141_80_59 | -
UTP uridine 5'-phosphotransferase | Uridine + UTP -> UDP + UMP + H+ | cytosol | - | k141_80_59 | -
Uridine kinase (ATP:Uridine) | ATP + Uridine -> ADP + UMP + H+ | cytosol | - | k141_80_59 | -
Uridine kinase (GTP:Uridine) | GTP + Uridine -> GDP + UMP + H+ | cytosol | - | k141_80_59 | -
Uridine kinase (ITP:Uridine) | ITP + Uridine -> IDP + UMP + H+ | cytosol | - | k141_80_59 | -
ITP cytidine 5'-phosphotransferase | Cytidine + ITP -> CMP + IDP + H+ | cytosol | - | k141_99_3 | -

Subsystem: Nucleotide Metabolism